Purine metabolism in Haemophilus influenzae PittEE
Subsystem of 374930.9 (emmamglass/PATHGENN), a genome-scale metabolic model of Haemophilus influenzae PittEE. It holds 76 reactions and 68 genes.
The model file names no subsystems; reactions are grouped by the subsystem or pathway that their identifiers have in BiGG, VMH, KEGG or MetaCyc, so a group may be only a fragment of its pathway.
Gene identifiers with a prefix, such as hip:CGSHiEE_07650, appear to be sequence matches in KEGG and can belong to other species.

1. ATP:IDP phosphotransferase (rxn33573_c), EC 2.7.4.6
   ATP + IDP ⇌ ADP + ITP  (cytosol)
   Genes: hip:CGSHiEE_07650

2. Inosine 5'-triphosphate pyrophosphohydrolase (rxn32148_c), EC 3.6.1.-, 3.6.1.19, 3.6.1.8
   H2O + ITP → IMP + PPi + 2 H+  (cytosol)
   Genes: hip:CGSHiEE_01765 or cst:CLOST_0588 or hip:CGSHiEE_00690

3. ADENYLOSUCCINATE-SYNTHASE-RXN (rxn27686_c), EC 6.3.4.4
   GTP + L-Aspartate + IMP → Adenylosuccinate + Phosphate + GDP + 2 H+  (cytosol)
   Genes: hip:CGSHiEE_05830

4. 6-N-(1,2-dicarboxyethyl)AMP AMP-lyase (rxn27708_c), EC 4.3.2.2
   Adenylosuccinate ⇌ AMP + Fumarate  (cytosol)
   Genes: hip:CGSHiEE_09025 or psts:E05_36400

5. 6-N-(1,2-Dicarboxyethyl)Amp Amp-Lyase (rxn35698_c), EC 4.3.2.2
   SAICAR ⇌ Fumarate + AICAR  (cytosol)
   Genes: hip:CGSHiEE_09025 or psts:E05_36400

6. 10-Formyltetrahydrofolate:5'-phosphoribosyl-5-amino-4- (rxn27692_c), EC 2.1.2.3
   10-Formyltetrahydrofolate + AICAR ⇌ FAICAR + Tetrahydrofolate  (cytosol)
   Genes: hip:CGSHiEE_07595

7. Phosphoribosylglycinamide Formyltransferase (rxn32750_c), EC 2.1.2.2
   10-Formyltetrahydrofolate + GAR ⇌ H+ + Tetrahydrofolate + N-Formyl-GAR  (cytosol)
   Genes: hip:CGSHiEE_04720

8. Phosphoribosylformylglycinamidine Synthase (rxn32174_c), EC 6.3.5.3
   H2O + ATP + L-Glutamine + N-Formyl-GAR → ADP + Phosphate + L-Glutamate + H+ + 5'-Phosphoribosylformylglycinamidine  (cytosol)
   Genes: hip:CGSHiEE_08340

9. Phosphoribosylformylglycinamidine Cyclo-Ligase (rxn32851_c), EC 6.3.3.1
   5'-Phosphoribosylformylglycinamidine + ATP ⇌ AIR + ADP + Phosphate + H+  (cytosol)
   Genes: hip:CGSHiEE_04725

10. 5-Amino-1-(5-Phospho-D-Ribosyl)Imidazole:Carbon-Dioxide Ligase (Adp-Forming) (rxn05114_c), EC 6.3.4.18
   ATP + H2CO3 + AIR → 5-phosphoribosyl-5-carboxyaminoimidazole + ADP + Phosphate + 2 H+  (cytosol)
   Genes: hit:NTHI1424

11. IMP 1,2-hydrolase (decyclizing) (rxn30710_c), EC 2.1.2.3, 3.5.4.10
   FAICAR → H2O + IMP  (cytosol)
   Genes: hip:CGSHiEE_07595

12. 5'-AMP nucleotidase (rxn30907_c), EC 3.1.3.5, 3.1.3.99
   H2O + IMP ⇌ Inosine + Phosphate  (cytosol)
   Genes: hit:NTHI0303 or hip:CGSHiEE_04680 or hip:CGSHiEE_08630 or bana:BARAN1_0251 or hix:NTHI723_00067 or vne:CFK40_00060

13. IMP dehydrogenase (rxn27944_c), EC 1.1.1.205
   H2O + NAD + IMP ⇌ NADH + H+ + XMP  (cytosol)
   Genes: hip:CGSHiEE_01970 or cbla:CBLAS_0458

14. Xanthosine 5'-Phosphate Phosphohydrolase (rxn33762_c), EC 3.1.3.5
   H2O + XMP → Xanthosine + Phosphate  (cytosol)
   Genes: hit:NTHI0303 or hip:CGSHiEE_04680 or hip:CGSHiEE_08630 or bana:BARAN1_0251 or hix:NTHI723_00067 or vne:CFK40_00060

15. Gmp Synthetase (rxn27919_c), EC 6.3.4.1, 6.3.5.2
   ATP + NH3 + XMP → PPi + AMP + 3 H+ + GMP  (cytosol)
   Genes: hip:CGSHiEE_01965

16. 5'-AMP nucleotidase (rxn30908_c), EC 3.1.3.5
   H2O + GMP ⇌ Phosphate + Guanosine  (cytosol)
   Genes: hit:NTHI0303 or hip:CGSHiEE_04680 or hip:CGSHiEE_08630 or bana:BARAN1_0251 or hix:NTHI723_00067 or vne:CFK40_00060

17. Guanylate Kinase (rxn32176_c), EC 2.7.4.8
   ATP + H+ + GMP ⇌ ADP + GDP  (cytosol)
   Genes: hip:CGSHiEE_03320

18. GMP synthase (rxn38134_c), EC 6.3.5.2
   H2O + ATP + L-Glutamine + XMP → PPi + AMP + L-Glutamate + 3 H+ + GMP  (cytosol)
   Genes: hip:CGSHiEE_01965

19. Imp:Diphosphate Phospho-D-Ribosyltransferase (rxn00836_c), EC 2.4.2.8
   PPi + H+ + IMP → PRPP + HYXN  (cytosol)

20. Glutamine Ribosylpyrophosphate 5-Phosphate Amidotransferase (rxn28100_c), EC 2.4.2.14
   H2O + L-Glutamine + PRPP → 5-Phosphoribosylamine + PPi + L-Glutamate + H+  (cytosol)
   Genes: tsa:AciPR4_3811 or hip:CGSHiEE_06000

21. Phosphoribosylglycinamide Synthetase (rxn27916_c), EC 6.3.4.13
   ATP + Glycine + 5-Phosphoribosylamine → ADP + Phosphate + H+ + GAR  (cytosol)
   Genes: hip:CGSHiEE_07590

22. Hypoxanthine Phosphoribosyltransferase (rxn32969_c), EC 2.4.2.8
   HYXN + PRPP → PPi + H+ + IMP  (cytosol)
   Genes: hin:HI1153

23. ADENPRIBOSYLTRAN-RXN (rxn38024_c), EC 2.4.2.7, 2.4.2.8
   Adenine + PRPP → PPi + AMP + H+  (cytosol)
   Genes: hin:HI1153 or hip:CGSHiEE_03885 or syf:Synpcc7942_2454

24. Diphosphate 5-Phospho-Alpha-D-Ribosyltransferase (rxn32386_c), EC 2.4.2.22, 2.4.2.7, 2.4.2.8
   Guanine + PRPP → PPi + H+ + GMP  (cytosol)
   Genes: hin:HI1153 or hip:CGSHiEE_03885 or syf:Synpcc7942_2454 or hit:NTHI0814 or hin:HI0674

25. Xmp:Pyrophosphate Phosphoribosyltransferase (rxn33365_c), EC 2.4.2.22, 2.4.2.8
   XAN + PRPP → PPi + H+ + XMP  (cytosol)
   Genes: hin:HI1153 or hit:NTHI0814 or hin:HI0674

26. 1-(5'-Phosphoribosyl)-5-Amino-4-Imidazolecarboxamide:Pyrophosphate Phosphoribosyltransferase (rxn03039_c), EC 2.4.2.7
   5-Amino-4-imidazolecarboxyamide + PRPP → AICAR + PPi + H+  (cytosol)
   Genes: hip:CGSHiEE_03885 or syf:Synpcc7942_2454

27. Inosine:Phosphate Alpha-D-Ribosyltransferase (rxn01358_c), EC 2.4.2.1, 2.4.2.15
   HYXN + Ribose 1-phosphate → Phosphate + Inosine  (cytosol)
   Genes: hip:CGSHiEE_00410

28. Deoxyinosine:orthophosphate ribosyltransferase (rxn01985_c), EC 2.4.2.1, 2.4.2.4
   HYXN + deoxyribose-1-phosphate → Deoxyinosine + Phosphate  (cytosol)
   Genes: hip:CGSHiEE_00410

29. ATP:ADP phosphatransferase (rxn14393_c)
   →
   Genes: hip:CGSHiEE_07650 Closed in the default model.

30. Gdp Phosphotransferase (rxn33024_c), EC 2.7.4.6
   ATP + GDP ⇌ ADP + GTP  (cytosol)
   Genes: hip:CGSHiEE_07650

31. Atp:Didp Phosphotransferase (rxn02517_c), EC 2.7.4.6
   dIDP + ATP ⇌ dITP + ADP  (cytosol)
   Genes: hip:CGSHiEE_07650

32. 2'-Deoxyinosine-5'-triphosphate pyrophosphohydrolase (rxn02518_c), EC 3.6.1.-, 3.6.1.19
   H2O + dITP → dIMP + PPi + 2 H+  (cytosol)
   Genes: hip:CGSHiEE_01765 or cst:CLOST_0588

33. Adenylate Cyclase, Nucleus (rxn35429_c), EC 4.6.1.1
   ATP → cAMP + PPi + H+  (cytosol)
   Genes: oni:Osc7112_5017 or rhl:LPU83_pLPU83d0820 or hip:CGSHiEE_01995 or lbo:LBWT_16550 or lfs:HFV01_24045

34. Adenosine 3',5'-Phosphate 5'-Nucleotidohydrolase, Nucleus (rxn35432_c), EC 3.1.4.17, 3.1.4.53
   H2O + cAMP → AMP + H+  (cytosol)
   Genes: hip:CGSHiEE_01000

35. Guanylate Cyclase, Nucleus (rxn35443_c), EC 4.6.1.1, 4.6.1.2
   GTP → cGMP + PPi + H+  (cytosol)
   Genes: oni:Osc7112_5017 or rhl:LPU83_pLPU83d0820 or hip:CGSHiEE_01995 or lbo:LBWT_16550 or lfs:HFV01_24045

36. XTP pyrophosphohydrolase (rxn01962_c), EC 3.6.1.-, 3.6.1.19, 3.6.1.66
   XTP + H2O → XMP + PPi + 2 H+  (cytosol)
   Genes: hip:CGSHiEE_01765 or cst:CLOST_0588

37. GTP diphosphohydrolase (diphosphate-forming) (rxn33568_c), EC 3.6.1.19, 3.6.1.8
   H2O + GTP → GMP + PPi + 2 H+  (cytosol)
   Genes: hip:CGSHiEE_01765 or cst:CLOST_0588 or hip:CGSHiEE_00690

38. Sulfate Adenylyltransferase (rxn33490_c), EC 2.7.7.4
   APS + PPi → ATP + Sulfate  (cytosol)
   Genes: pla:Plav_3064 or sno:Snov_3279 or swp:swp_4057 or vta:A2771 or nio:NITINOP_1277 or gbm:Gbem_1629 or rpe:RPE_1761

39. Adenylylsulfate Kinase (rxn27688_c), EC 2.7.1.25
   ATP + APS ⇌ 3-phosphoadenylylsulfate + ADP + H+  (cytosol)
   Genes: pla:Plav_3064 or sno:Snov_3279 or nio:NITINOP_1277 or rpe:RPE_1761

40. 3.6.4.9-RXN (rxn38233_c), EC 3.6.1.15, 3.6.1.3, 3.6.1.5
   H2O + ATP → ADP + Phosphate + H+  (cytosol)
   Genes: vqi:CCZ37_06415 or cad:Curi_c01370 or gps:C427_1952 or gms:SOIL9_02260 or hip:CGSHiEE_00690 or hip:CGSHiEE_01610 or tbm:BK010_05750

41. Gtp Diphosphokinase (rxn33193_c), EC 2.7.6.5
   ATP + GTP ⇌ Guanosine 5'-triphosphate,3'-diphosphate + AMP + 2 H+  (cytosol)
   Genes: hip:CGSHiEE_03330 or hie:R2846_0243

42. Guanosine-5'-Triphosphate,3'-Diphosphate Pyrophosphatase (rxn33412_c), EC 3.6.1.11, 3.6.1.40
   H2O + Guanosine 5'-triphosphate,3'-diphosphate → Phosphate + H+ + Guanosine 3',5'-bis(diphosphate)  (cytosol)
   Genes: tav:G4V39_10830 or cthi:THC_1650 or hip:CGSHiEE_08660

43. Guanosine-3',5'-bis(diphosphate) 3'-pyrophosphohydrolase (rxn33062_c), EC 3.1.7.2
   Guanosine 3',5'-bis(diphosphate) + H2O → PPi + GDP  (cytosol)
   Genes: hip:CGSHiEE_03330

44. 2',3'-Cyclic GMP 3'-nucleotidohydrolase (rxn19339_c), EC 3.1.4.16
   2',3'-Cyclic GMP + H2O ⇌ Gp + H+  (cytosol)
   Genes: hip:CGSHiEE_00040 or vne:CFK40_00060

45. 3'-nucleotidase (GMP) (rxn17765_c), EC 3.1.3.6
   H2O + Gp → Guanosine + Phosphate  (cytosol)
   Genes: hip:CGSHiEE_00040 or vne:CFK40_00060

46. 2',3'-Cyclic AMP 3'-nucleotidohydrolase (rxn19338_c), EC 3.1.4.16
   2',3'-Cyclic AMP + H2O ⇌ 3'-AMP + H+  (cytosol)
   Genes: hip:CGSHiEE_00040 or vne:CFK40_00060

47. 3'-Adenosine monophosphate phosphohydrolase (rxn17763_c), EC 3.1.3.6
   H2O + 3'-AMP → Adenosine + Phosphate  (cytosol)
   Genes: hip:CGSHiEE_00040 or vne:CFK40_00060

48. Purine Nucleoside Phosphorylase (rxn30188_c), EC 2.4.2.1
   Phosphate + Adenosine ⇌ Adenine + Ribose 1-phosphate  (cytosol)
   Genes: hip:CGSHiEE_00410

49. Deoxyadenosine:orthophosphate ribosyltransferase (rxn01859_c), EC 2.4.2.1
   Adenine + deoxyribose-1-phosphate → Phosphate + Deoxyadenosine  (cytosol)
   Genes: hip:CGSHiEE_00410

50. Xanthosine:Orthophosphate Ribosyltransferase (rxn33382_c), EC 2.4.2.-, 2.4.2.1
   XAN + Ribose 1-phosphate → Phosphate + Xanthosine  (cytosol)
   Genes: hip:CGSHiEE_00410

51. Purine Nucleoside Phosphorylase (rxn30189_c), EC 2.4.2.1, 2.4.2.15
   Guanine + Ribose 1-phosphate → Phosphate + Guanosine  (cytosol)
   Genes: hip:CGSHiEE_00410

52. 2'-Deoxyguanosine 5'-diphosphate:oxidized-thioredoxin (rxn30429_c), EC 1.17.4.1
   GDP + trdrd ⇌ H2O + dGDP + trdox  (cytosol)
   Genes: hip:CGSHiEE_03750 or hip:CGSHiEE_03760

53. Dgdp Phosphotransferase (rxn33383_c), EC 2.7.4.6
   ATP + dGDP ⇌ ADP + dGTP  (cytosol)
   Genes: hip:CGSHiEE_07650

54. 2'-Deoxyguanosine 5'-triphosphate diphosphohydrolase (rxn32974_c), EC 3.6.1.-, 3.6.1.19
   H2O + dGTP → dGMP + PPi + 2 H+  (cytosol)
   Genes: hip:CGSHiEE_01765 or cst:CLOST_0588

55. 2'-Deoxyguanosine 5'-monophosphate phosphohydrolase (rxn32378_c), EC 3.1.3.5
   H2O + dGMP → Deoxyguanosine + Phosphate  (cytosol)
   Genes: hit:NTHI0303 or hip:CGSHiEE_04680 or hip:CGSHiEE_08630 or bana:BARAN1_0251 or hix:NTHI723_00067 or vne:CFK40_00060

56. dGTP triphosphohydrolase (rxn01352_c), EC 3.1.5.1
   H2O + dGTP ⇌ Deoxyguanosine + H+ + Triphosphate  (cytosol)
   Genes: hip:CGSHiEE_04235

57. Dgmp Phosphotransferase (rxn32939_c), EC 2.7.4.12, 2.7.4.8
   ATP + H+ + dGMP ⇌ ADP + dGDP  (cytosol)
   Genes: hip:CGSHiEE_03320

58. dATP:pyruvate O2-phosphotransferase (rxn35430_c), EC 2.7.1.40
   Phosphoenolpyruvate + H+ + dGDP ⇌ Pyruvate + dGTP  (cytosol)
   Genes: hit:NTHI1479

59. GTP:pyruvate 2-O-phosphotransferase (rxn35442_c), EC 2.7.1.40
   GDP + Phosphoenolpyruvate + H+ ⇌ Pyruvate + GTP  (cytosol)
   Genes: hit:NTHI1479

60. dATP:pyruvate 2-O-phosphotransferase (rxn35439_c), EC 2.7.1.40
   Phosphoenolpyruvate + H+ + dADP ⇌ Pyruvate + dATP  (cytosol)
   Genes: hit:NTHI1479

61. Dadp Phosphotransferase (rxn31847_c), EC 2.7.4.6
   ATP + dADP ⇌ ADP + dATP  (cytosol)
   Genes: hip:CGSHiEE_07650

62. 2'-Deoxyadenosine 5'-diphosphate:oxidized-thioredoxin (rxn30428_c), EC 1.17.4.1
   ADP + trdrd ⇌ H2O + dADP + trdox  (cytosol)
   Genes: hip:CGSHiEE_03750 or hip:CGSHiEE_03760

63. Atp:Damp Phosphotransferase (rxn32473_c), EC 2.7.4.11, 2.7.4.3
   ATP + H+ + dAMP ⇌ ADP + dADP  (cytosol)
   Genes: hip:CGSHiEE_01255

64. 5'-Nucleotidase (rxn31973_c), EC 3.1.3.5
   H2O + AMP → Phosphate + Adenosine  (cytosol)
   Genes: hit:NTHI0303 or hip:CGSHiEE_04680 or hip:CGSHiEE_08630 or bana:BARAN1_0251 or hix:NTHI723_00067 or vne:CFK40_00060

65. 2'-Deoxyadenosine 5'-monophosphate phosphohydrolase (rxn33474_c), EC 3.1.3.5
   dAMP + H2O → Deoxyadenosine + Phosphate  (cytosol)
   Genes: hit:NTHI0303 or hip:CGSHiEE_04680 or hip:CGSHiEE_08630 or bana:BARAN1_0251 or hix:NTHI723_00067 or vne:CFK40_00060

66. APS:ATP adenylyltransferase (rxn35431_c), EC 2.7.7.53
   ATP + APS → AppppA + Sulfate + H+  (cytosol)
   Genes: pfi:PFC_04760

67. Bis(5'-Nucleosyl)-Tetraphosphatase (Symmetrical) (rxn35438_c), EC 3.6.1.41
   H2O + AppppA ⇌ 2 ADP  (cytosol)
   Genes: hip:CGSHiEE_00220

68. ADP:ATP adenylyltransferase (rxn35428_c), EC 2.7.7.53
   ATP + ADP → Phosphate + H+ + AppppA  (cytosol)
   Genes: pfi:PFC_04760

69. Adenylokinase (rxn27685_c), EC 2.7.4.3
   ATP + AMP + H+ ⇌ 2 ADP  (cytosol)
   Genes: hip:CGSHiEE_01255

70. Deoxyguanosine:orthophosphate ribosyltransferase (rxn01446_c), EC 2.4.2.1, 2.4.2.4
   Guanine + deoxyribose-1-phosphate → Phosphate + Deoxyguanosine  (cytosol)
   Genes: hip:CGSHiEE_00410

71. Phosphoribosylaminoimidazole-Succinocarboxamide Synthetase (rxn37546_c), EC 6.3.2.6
   5'-Phosphoribosyl-4-carboxy-5-aminoimidazole + ATP + L-Aspartate → ADP + Phosphate + 2 H+ + SAICAR  (cytosol)
   Genes: hip:CGSHiEE_03420

72. ATP Pyrophosphatase (rxn33891_c), EC 3.6.1.8
   H2O + ATP → PPi + AMP + 2 H+  (cytosol)
   Genes: hip:CGSHiEE_00690

73. Adp-Ribose Pyrophosphatase (rxn28560_c), EC 3.6.1.-, 3.6.1.13, 3.6.1.21
   ADPribose + H2O → AMP + 2 H+ + ribose-5-phosphate  (cytosol)
   Genes: hin:HI0398

74. Urate,Nadh:Oxygen Oxidoreductase (5-Hydroxyisourate Forming) (rxn16356_c), EC 1.14.13.113
   Urate + NADH + O2 + H+ → 5-Hydroxyisourate + H2O + NAD  (cytosol)
   Genes: kgy:EHF36_08190

75. ATP:carbamate phosphotransferase (rxn37674_c), EC 2.7.2.2
   ADP + 2 H+ + Carbamoylphosphate → ATP + CO2 + NH3  (cytosol)
   Genes: hip:CGSHiEE_09190

76. 5-carboxyamino-1-(5-phospho-D-ribosyl)imidazole carboxymutase (rxn05115_c), EC 5.4.99.18
   5'-Phosphoribosyl-4-carboxy-5-aminoimidazole → H+ + 5-phosphoribosyl-5-carboxyaminoimidazole  (cytosol)
   Genes: hip:CGSHiEE_05740

Genes: hip:CGSHiEE_07650, oni:Osc7112_5017, rhl:LPU83_pLPU83d0820, hip:CGSHiEE_01995, lbo:LBWT_16550, lfs:HFV01_24045, hip:CGSHiEE_01765, cst:CLOST_0588, hip:CGSHiEE_00690, hip:CGSHiEE_04720, pla:Plav_3064, sno:Snov_3279, swp:swp_4057, vta:A2771, nio:NITINOP_1277, gbm:Gbem_1629, rpe:RPE_1761, vqi:CCZ37_06415, cad:Curi_c01370, gps:C427_1952, gms:SOIL9_02260, hip:CGSHiEE_01610, tbm:BK010_05750, hip:CGSHiEE_03330, hie:R2846_0243, hip:CGSHiEE_01000, hip:CGSHiEE_00040, vne:CFK40_00060, hip:CGSHiEE_04725, tsa:AciPR4_3811, hip:CGSHiEE_06000, hip:CGSHiEE_03750, hip:CGSHiEE_03760, hip:CGSHiEE_05830, hip:CGSHiEE_09025, psts:E05_36400, hin:HI1153, hip:CGSHiEE_03885, syf:Synpcc7942_2454, hit:NTHI0814, hin:HI0674, hit:NTHI0303, hip:CGSHiEE_04680, hip:CGSHiEE_08630, bana:BARAN1_0251, hix:NTHI723_00067, hip:CGSHiEE_07590, hip:CGSHiEE_08340, hit:NTHI1479, hip:CGSHiEE_01970, cbla:CBLAS_0458, pfi:PFC_04760, hip:CGSHiEE_01255, hip:CGSHiEE_01965, hip:CGSHiEE_00410, tav:G4V39_10830, cthi:THC_1650, hip:CGSHiEE_08660, hip:CGSHiEE_03420, hip:CGSHiEE_00220, hip:CGSHiEE_03320, hip:CGSHiEE_04235, hin:HI0398, kgy:EHF36_08190, hit:NTHI1424, hip:CGSHiEE_09190, hip:CGSHiEE_05740, hip:CGSHiEE_07595